One subsystem of AGORA2 Streptococcus agalactiae CCUG 28551, a genome-scale metabolic model of Streptococcus agalactiae CCUG 28551, version 2.01: 8 reactions and 8 genes.

reaction | equation | compartment | EC | gene rule | PMID
Alanine Racemase | L-alanine <-> D-alanine | cytosol | 5.1.1.1 | 1105254.3.1621.peg | -
D-alanine--D-alanine ligase (EC 6.3.2.4) | 2 D-alanine + ATP -> ADP + D-Alanyl-D-alanine + H+ + phosphate | cytosol | 6.3.2.4 | - | -
N-Acetyl-L-Aspartate Amidohydrolase | N-acetyl-L-aspartate(2-) + H2O -> Acetate + L-aspartate | cytosol | 3.5.1.15 | SAG0054_RS113885 | -
argininosuccinate synthase, reversible | L-aspartate + ATP + L-citrulline <-> AMP + N(omega)-(L-Arginino)succinate + H+ + Diphosphate | cytosol | 6.3.4.5 | 1105254.3.392_23.peg | -
Argininosuccinate Lyase | N(omega)-(L-Arginino)succinate <-> L-arginine + Fumarate | cytosol | 4.3.2.1 | 1105254.3.393_26.peg or 1105254.3.585_25.peg | -
asparagine synthetase | L-aspartate + ATP + Ammonium -> AMP + L-asparagine + H+ + Diphosphate | cytosol | 6.3.1.1 | 1105254.3.204.peg | -
L-Asparagine Amidohydrolase / Cyanoamino Acid Metabolism / Nitrogen Metabolism Ec:3.5.1.1 Ec:3.5.1.38 | L-asparagine + H2O -> L-aspartate + Ammonium | cytosol | 3.5.1.38 | 1105254.3.1616_15.peg | -
Aspartate Transaminase | 2-Oxoglutarate + L-aspartate <-> L-glutamate + Oxaloacetate | cytosol | 2.6.1.1 | 1105254.3.887.peg | -

Genes: 1105254.3.1621.peg, 1105254.3.393_26.peg, 1105254.3.585_25.peg, 1105254.3.392_23.peg, 1105254.3.204.peg, 1105254.3.887.peg, SAG0054_RS113885, 1105254.3.1616_15.peg

Subsystem: Alanine and aspartate metabolism